Lipoic acid metabolism - Streptomyces sp. BRB040
KEGG pathway stbr00785
Organism: Streptomyces sp. BRB040 (Prokaryotes > Bacteria > Actinomycetota > Streptomyces)
Projected from a reference pathway through KEGG orthologs, so not all of it need apply to this organism.
Only part of this genome's gene assignments is listed here.
Class: Metabolism > Metabolism of cofactors and vitamins

Pyruvate oxidation, pyruvate => acetyl-CoA (module M00307, complete in this genome)
(1) Pyruvate + Thiamin diphosphate => 2-(alpha-Hydroxyethyl)thiamine diphosphate. Pyruvate + Thiamin diphosphate <=> 2-(alpha-Hydroxyethyl)thiamine diphosphate + CO2 (R00014, EC 1.2.4.1). Catalysed by pyruvate dehydrogenase E1 component: aceE (ABDE16_25250), aceE (ABDE16_26215).
(2) 2-(alpha-Hydroxyethyl)thiamine diphosphate + Enzyme N6-(lipoyl)lysine <=> [Dihydrolipoyllysine-residue acetyltransferase] S-acetyldihydrolipoyllysine + Thiamin diphosphate (R03270, EC 1.2.4.1). Catalysed by pyruvate dehydrogenase E1 component: aceE.
(3) [Dihydrolipoyllysine-residue acetyltransferase] S-acetyldihydrolipoyllysine => Acetyl-CoA + Enzyme N6-(dihydrolipoyl)lysine. Acetyl-CoA + Enzyme N6-(dihydrolipoyl)lysine <=> CoA + [Dihydrolipoyllysine-residue acetyltransferase] S-acetyldihydrolipoyllysine (R02569, EC 2.3.1.12). Catalysed by pyruvate dehydrogenase E2 component (dihydrolipoyllysine-residue acetyltransferase): sucB (ABDE16_26225).
Alternative to steps 1-3: Pyruvate => Acetyl-CoA. Pyruvate + CoA + NAD+ <=> Acetyl-CoA + CO2 + NADH + H+ (R00209, EC 1.2.1.104). Catalysed by pyruvate dehydrogenase E1 component: aceE; dihydrolipoyl dehydrogenase: lpdA (ABDE16_08485), lpdA (ABDE16_26230); pyruvate dehydrogenase E2 component (dihydrolipoyllysine-residue acetyltransferase): sucB.
(4) Enzyme N6-(dihydrolipoyl)lysine <=> Enzyme N6-(lipoyl)lysine. Enzyme N6-(dihydrolipoyl)lysine + NAD+ <=> Enzyme N6-(lipoyl)lysine + NADH + H+ (R07618, EC 1.8.1.4). Catalysed by dihydrolipoyl dehydrogenase: lpdA.

Lipoic acid biosynthesis, plants and bacteria, octanoyl-ACP => dihydrolipoyl-E2/H (module M00881, complete in this genome)
(1) Octanoyl-[acp] => [Lipoyl-carrier protein E2]-N6-octanoyl-L-lysine. Octanoyl-[acp] + Lipoyl-carrier protein E2 <=> [Lipoyl-carrier protein E2]-N6-octanoyl-L-lysine + Acyl-carrier protein (R12427, EC 2.3.1.181). Catalysed by lipoyl(octanoyl) transferase: lipB (ABDE16_26170).
(2) [Lipoyl-carrier protein E2]-N6-octanoyl-L-lysine => Enzyme N6-(dihydrolipoyl)lysine. [Lipoyl-carrier protein E2]-N6-octanoyl-L-lysine + [Fe-S] cluster scaffold protein carrying a [4Fe-4S]2+ cluster + 2 S-Adenosyl-L-methionine + 2 Reduced [2Fe-2S] ferredoxin + 8 H+ <=> Enzyme N6-(dihydrolipoyl)lysine + [Fe-S] cluster scaffold protein + 2 Hydrogen sulfide + 4 Fe2+ + 2 L-Methionine + 2 5'-Deoxyadenosine + 2 Oxidized [2Fe-2S] ferredoxin (R12423, EC 2.8.1.8). Catalysed by lipoyl synthase: lipA (ABDE16_26165).
(3) From the substrate of step 1: Octanoyl-[acp] => [Glycine cleavage system H]-N6-octanoyl-L-lysine. Octanoyl-[acp] + Glycine cleavage system H <=> [Glycine cleavage system H]-N6-octanoyl-L-lysine + Acyl-carrier protein (R12428, EC 2.3.1.181). Catalysed by lipoyl(octanoyl) transferase: lipB.
(4) [Glycine cleavage system H]-N6-octanoyl-L-lysine => Dihydrolipoylprotein. [Glycine cleavage system H]-N6-octanoyl-L-lysine + [Fe-S] cluster scaffold protein carrying a [4Fe-4S]2+ cluster + 2 S-Adenosyl-L-methionine + 2 Reduced [2Fe-2S] ferredoxin + 8 H+ <=> Dihydrolipoylprotein + [Fe-S] cluster scaffold protein + 2 Hydrogen sulfide + 4 Fe2+ + 2 L-Methionine + 2 5'-Deoxyadenosine + 2 Oxidized [2Fe-2S] ferredoxin (R12424, EC 2.8.1.8). Catalysed by lipoyl synthase: lipA.

Glycine cleavage system (module M00621, complete in this genome)
(1) Glycine + Lipoylprotein <=> [Protein]-S8-aminomethyldihydrolipoyllysine + CO2 (R03425, EC 1.4.4.2). Catalysed by glycine cleavage system P protein (glycine dehydrogenase): gcvP (ABDE16_31180).
(2) [Protein]-S8-aminomethyldihydrolipoyllysine + Tetrahydrofolate <=> Dihydrolipoylprotein + 5,10-Methylenetetrahydrofolate + Ammonia (R04125, EC 2.1.2.10). Catalysed by glycine cleavage system T protein (aminomethyltransferase): gcvT (ABDE16_11025).
(3) Dihydrolipoylprotein <=> Lipoylprotein. Dihydrolipoylprotein + NAD+ <=> Lipoylprotein + NADH + H+ (R03815, EC 1.8.1.4). Catalysed by dihydrolipoyl dehydrogenase: lpdA.
(4) From the substrate of step 2: Glycine + Tetrahydrofolate => Ammonia + 5,10-Methylenetetrahydrofolate. Glycine + Tetrahydrofolate + NAD+ <=> 5,10-Methylenetetrahydrofolate + Ammonia + CO2 + NADH + H+ (R01221, EC 1.4.1.27). Catalysed by glycine cleavage system P protein (glycine dehydrogenase): gcvP; dihydrolipoyl dehydrogenase: lpdA; glycine cleavage system T protein (aminomethyltransferase): gcvT; glycine cleavage system H protein: gcvH (ABDE16_11030).

Further reactions
Links Thiamin diphosphate + 3-Methyl-2-oxobutanoic acid and 2-Methyl-1-hydroxypropyl-ThPP. 3-Methyl-2-oxobutanoic acid + Thiamin diphosphate <=> 2-Methyl-1-hydroxypropyl-ThPP + CO2 (R07599, EC 1.2.4.4). Catalysed by 2-oxoisovalerate dehydrogenase E1 component subunit alpha: pdhA (ABDE16_03965), pdhA (ABDE16_17655), pdhA (ABDE16_17730); 2-oxoisovalerate dehydrogenase E1 component subunit beta: ABDE16_03960.
Links 2-Methyl-1-hydroxypropyl-ThPP + Enzyme N6-(lipoyl)lysine and Thiamin diphosphate + [Dihydrolipoyllysine-residue (2-methylpropanoyl)transferase] S-(2-methylpropanoyl)dihydrolipoyllysine. 2-Methyl-1-hydroxypropyl-ThPP + Enzyme N6-(lipoyl)lysine <=> [Dihydrolipoyllysine-residue (2-methylpropanoyl)transferase] S-(2-methylpropanoyl)dihydrolipoyllysine + Thiamin diphosphate (R07600, EC 1.2.4.4). Catalysed by 2-oxoisovalerate dehydrogenase E1 component subunit alpha: pdhA; 2-oxoisovalerate dehydrogenase E1 component subunit beta: ABDE16_03960.
Links Thiamin diphosphate + 4-Methyl-2-oxopentanoate and 3-Methyl-1-hydroxybutyl-ThPP. 4-Methyl-2-oxopentanoate + Thiamin diphosphate <=> 3-Methyl-1-hydroxybutyl-ThPP + CO2 (R07601, EC 1.2.4.4). Catalysed by 2-oxoisovalerate dehydrogenase E1 component subunit alpha: pdhA; 2-oxoisovalerate dehydrogenase E1 component subunit beta: ABDE16_03960.
Links 3-Methyl-1-hydroxybutyl-ThPP + Enzyme N6-(lipoyl)lysine and Thiamin diphosphate + [Dihydrolipoyllysine-residue (2-methylpropanoyl)transferase] S-(3-methylbutanoyl)dihydrolipoyllysine. 3-Methyl-1-hydroxybutyl-ThPP + Enzyme N6-(lipoyl)lysine <=> [Dihydrolipoyllysine-residue (2-methylpropanoyl)transferase] S-(3-methylbutanoyl)dihydrolipoyllysine + Thiamin diphosphate (R07602, EC 1.2.4.4). Catalysed by 2-oxoisovalerate dehydrogenase E1 component subunit alpha: pdhA; 2-oxoisovalerate dehydrogenase E1 component subunit beta: ABDE16_03960.
Links Thiamin diphosphate + (S)-3-Methyl-2-oxopentanoic acid and 2-Methyl-1-hydroxybutyl-ThPP. (S)-3-Methyl-2-oxopentanoic acid + Thiamin diphosphate <=> 2-Methyl-1-hydroxybutyl-ThPP + CO2 (R07603, EC 1.2.4.4). Catalysed by 2-oxoisovalerate dehydrogenase E1 component subunit alpha: pdhA; 2-oxoisovalerate dehydrogenase E1 component subunit beta: ABDE16_03960.
Links 2-Methyl-1-hydroxybutyl-ThPP + Enzyme N6-(lipoyl)lysine and Thiamin diphosphate + [Dihydrolipoyllysine-residue (2-methylpropanoyl)transferase] S-(2-methylbutanoyl)dihydrolipoyllysine. 2-Methyl-1-hydroxybutyl-ThPP + Enzyme N6-(lipoyl)lysine <=> [Dihydrolipoyllysine-residue (2-methylpropanoyl)transferase] S-(2-methylbutanoyl)dihydrolipoyllysine + Thiamin diphosphate (R07604, EC 1.2.4.4). Catalysed by 2-oxoisovalerate dehydrogenase E1 component subunit alpha: pdhA; 2-oxoisovalerate dehydrogenase E1 component subunit beta: ABDE16_03960.

Modules complete in this genome
Glycine cleavage system (M00621)
Pyruvate oxidation, pyruvate => acetyl-CoA (M00307)
Lipoic acid biosynthesis, plants and bacteria, octanoyl-ACP => dihydrolipoyl-E2/H (M00881)
